Primary bile acid biosynthesis in Verrucosispora maris (strain AB-18-032)
Subsystem of Path2Models BMID000000140965, a genome-scale metabolic model of Verrucosispora maris (strain AB-18-032). It holds 2 reactions and 1 gene.
The model assigns no subsystems; reactions are grouped by the KEGG pathway of their KEGG reaction, so a group may be only a fragment of its pathway. Arrows are two-way because the pipeline did not curate directions.

1. 3alpha,7alpha-dihydroxy-5beta-cholestanoyl-CoA 25-epimerase (MNXR18350_i), EC 5.1.99.4
   (25R)-3alpha,7alpha-dihydroxy-5beta-cholestan-26-oyl-CoA(4-) <=> (25S)-3α,7α-dihydroxy-5β-cholestanoyl-CoA  (intracellular)
   Genes: VAB18032_23485

2. 3alpha,7alpha,12alpha-trihydroxy-5beta-cholestan-26-oyl-CoA 25-epimerase (MNXR60899_i), EC 5.1.99.4
   (25R)-3alpha,7alpha,12alpha-trihydroxy-5beta-cholestan-26-oyl-CoA(4-) <=> (25S)-3α,7α,12α-trihydroxy-5β-cholestanoyl-CoA  (intracellular)
   Genes: VAB18032_23485